One subsystem of Path2Models BMID000000140748, a genome-scale metabolic model of Burkholderia pseudomallei MSHR346: 2 reactions and 3 genes.
The model assigns no subsystems; reactions are grouped by the KEGG pathway of their KEGG reaction, so a group may be only a fragment of its pathway. Arrows are two-way because the pipeline did not curate directions.

reaction | equation | compartment | EC | gene rule | PMID
L-Phenylalanine:2-oxoglutarate aminotransferase | 2-oxoglutarate + L-phenylalanine <=> keto-phenylpyruvate + L-glutamate | intracellular | 2.6.1.1, 2.6.1.24, 2.6.1.42, 2.6.1.5, 2.6.1.57, 2.6.1.58, 2.6.1.60, 2.6.1.7, 2.6.1.9 | GBP346_A0493 or GBP346_A2039 or GBP346_A3850 | -
L-phenylalanine:pyruvate aminotransferase | pyruvate + L-phenylalanine <=> keto-phenylpyruvate + L-alanine zwitterion | intracellular | 2.6.1.58 | GBP346_A0493 or GBP346_A2039 or GBP346_A3850 | -

Genes: GBP346_A0493, GBP346_A2039, GBP346_A3850

Subsystem: Tropane, piperidine and pyridine alkaloid biosynthesis